Ehrlichia_ruminantium_str._Gardel_SEED_model (yw595/SEED): Riboflavin, FMN and FAD metabolism
Organism: Ehrlichia ruminantium str. Gardel
8 reactions and 6 genes.

1. GTP 7,8-8,9-dihydrolase (pyrophosphate-forming) (rxn00300), EC 3.5.4.25
   3 H2O + GTP => PPi + Formate + H+ + 2,5-Diamino-6-(5'-phosphoribosylamino)-4-pyrimidineone  (cytosol)
   Genes: peg.100

2. 2,5-Diamino-6-hydroxy-4-(5-phosphoribosylamino)-pyrimidine (rxn02475), EC 3.5.4.26
   H2O + H+ + 2,5-Diamino-6-(5'-phosphoribosylamino)-4-pyrimidineone => NH3 + 5-Amino-6--5-phosphoribosylaminouracil  (cytosol)
   Genes: peg.191

3. 5-amino-6-(5-phosphoribitylamino)uracil:NADP+ 1'-oxidoreductase (rxn02474), EC 1.1.1.193
   NADP + 5-Amino-6--5-phosphoribitylaminouracil <=> NADPH + H+ + 5-Amino-6--5-phosphoribosylaminouracil  (cytosol)
   Genes: peg.191

4. 3,4-Dihydroxy-2-butanone 4-phosphate synthase (rxn05040), EC 4.1.99.12
   D-Ribulose5-phosphate => Formate + H+ + 3-4-dihydroxy-2-butanone4-phosphate  (cytosol)
   Genes: peg.156

5. 6,7-Dimethyl-8-(1-D-ribityl)lumazine:6,7-dimethyl-8-(1-D-ribityl) (rxn03080), EC 2.5.1.78
   4--1-D-Ribitylamino-5-aminouracil + 3-4-dihydroxy-2-butanone4-phosphate <=> 2 H2O + Phosphate + H+ + 6-7-Dimethyl-8--1-D-ribityllumazine  (cytosol)
   Genes: peg.514

6. 6,7-Dimethyl-8-(1-D-ribityl)lumazine:6,7-dimethyl-8-(1-D-ribityl) (rxn00048), EC 2.5.1.9
   2 6-7-Dimethyl-8--1-D-ribityllumazine => Riboflavin + 4--1-D-Ribitylamino-5-aminouracil  (cytosol)
   Genes: peg.787

7. ATP:riboflavin 5'-phosphotransferase (rxn00392), EC 2.7.1.26
   ATP + Riboflavin <=> ADP + FMN  (cytosol)
   Genes: peg.950

8. ATP:FMN adenylyltransferase (rxn00122), EC 2.7.7.2
   ATP + FMN => PPi + FAD  (cytosol)
   Genes: peg.950